Intracellular demand in Achromobacter
Subsystem of Fig3A_workspace (cristalzucsd/Achromobacter_xylosoxidans), a genome-scale metabolic model of Achromobacter. It holds 6 reactions.

Boundary reactions, cytosol, leaves the system: S-Adenosyl-4-methylthio-2-oxobutanoate; 5'-deoxyribose; Oxamate; Aminoacetaldehyde; P-Cresol; (2R,4S)-2-methyl-2,3,3,4-tetrahydroxytetrahydrofuran.